One subsystem of SR_LR (itsamit/BovineGut), a genome-scale metabolic model of an organism or community that the file does not name: 6 reactions and 5 genes.
The model file names no subsystems; reactions are grouped by the subsystem or pathway that their identifiers have in BiGG, VMH, KEGG or MetaCyc, so a group may be only a fragment of its pathway.

1. 6-Amino-2-oxohexanoate cyclation
   2-Oxo-6-aminocaproate => delta1-Piperideine-2-carboxylate + H2O + H+  (c0sr)
   Genes: unknown gene

2. D-2,6-Diaminohexanoic acid 5,6-aminomutase, EC 5.4.3.4
   D-Lysine <=> 2,5-Diaminohexanoate  (c0sr)
   Genes: fig|6666666.1104745.peg.1463

3. N2 D 1 carboxylethyl L lysine NADP plus oxidoreductase L lysine forming, EC 1.5.1.16
   Lysopine + H2O + NADP <=> NADPH + Pyruvate + L-Lysine + H+  (c0sr)
   Genes: fig|6666666.1104745.peg.2742

4. L lysine carboxy lyase cadaverine forming, EC 4.1.1.18
   L-Lysine + H+ => Cadaverine + CO2  (c0sr)
   Genes: fig|6666666.1104745.peg.1553 or fig|6666666.1104745.peg.694

5. 6-Amino-2-oxohexanoate cyclation
   2-Oxo-6-aminocaproate => delta1-Piperideine-2-carboxylate + H2O + H+  (c0lr)
   Genes: unknown gene

6. N2 D 1 carboxylethyl L lysine NADP plus oxidoreductase L lysine forming, EC 1.5.1.16
   Lysopine + H2O + NADP <=> NADPH + Pyruvate + L-Lysine + H+  (c0lr)
   Genes: fig|6666666.1104740.peg.482

Genes: fig|6666666.1104745.peg.1553, fig|6666666.1104745.peg.694, fig|6666666.1104745.peg.1463, fig|6666666.1104745.peg.2742, fig|6666666.1104740.peg.482

Subsystem: Lysine degradation